A KEGG organism pathway
Organism: Gemella haemolysans (Prokaryotes > Bacteria > Bacilli > Gemella)
The steps and any description are KEGG's general ones. This genome's genes are matched to them by orthology.
Only part of this genome's gene assignments is listed here.

[Reactions]
- 3-Methyl-2-oxobutanoic acid <=> L-Valine. L-Valine + 2-Oxoglutarate <=> 3-Methyl-2-oxobutanoic acid + L-Glutamate (R01214, EC 2.6.1.42). Catalysed by branched-chain amino acid aminotransferase: ilvK (NCTC10459_00716).
- (S)-3-Methyl-2-oxopentanoic acid <=> L-Isoleucine. L-Isoleucine + 2-Oxoglutarate <=> (S)-3-Methyl-2-oxopentanoic acid + L-Glutamate (R02199, EC 2.6.1.42). Catalysed by branched-chain amino acid aminotransferase: ilvK.
- L-Aspartate => 4-Phospho-L-aspartate. ATP + L-Aspartate <=> ADP + 4-Phospho-L-aspartate (R00480, EC 2.7.2.4). Catalysed by aspartate kinase: thrA (NCTC10459_00333).
- 4-Phospho-L-aspartate => L-Aspartate 4-semialdehyde. L-Aspartate 4-semialdehyde + Orthophosphate + NADP+ <=> 4-Phospho-L-aspartate + NADPH + H+ (R02291, EC 1.2.1.11). Catalysed by aspartate-semialdehyde dehydrogenase: asd (NCTC10459_00329).
- 2-Oxoglutarate => Succinyl-CoA. 2 Reduced ferredoxin + Succinyl-CoA + CO2 + 2 H+ <=> 2 Oxidized ferredoxin + 2-Oxoglutarate + CoA (R01197, EC 1.2.7.11, 1.2.7.3). Catalysed by 2-oxoglutarate/2-oxoacid ferredoxin oxidoreductase subunit alpha: NCTC10459_00479; 2-oxoglutarate/2-oxoacid ferredoxin oxidoreductase subunit beta: porB (NCTC10459_00480).
- 2-Oxoglutarate => Succinyl-CoA. 2-Oxoglutarate + CoA + NAD+ <=> Succinyl-CoA + CO2 + NADH + H+ (R08549, EC 1.2.1.105). Catalysed by dihydrolipoyl dehydrogenase: NCTC10459_01424.
- 2-Oxoadipate => Glutaryl-CoA. 2-Oxoadipate + CoA + NAD+ <=> Glutaryl-CoA + CO2 + NADH + H+ (R01933, EC 1.2.1.-). Catalysed by dihydrolipoyl dehydrogenase: NCTC10459_01424.
- Pyruvate => Acetyl-CoA. Pyruvate + CoA + NAD+ <=> Acetyl-CoA + CO2 + NADH + H+ (R00209, EC 1.2.1.104). Catalysed by pyruvate dehydrogenase E1 component subunit alpha: acoA (NCTC10459_01427); pyruvate dehydrogenase E1 component subunit beta: pdhB (NCTC10459_01426); dihydrolipoyl dehydrogenase: NCTC10459_01424; pyruvate dehydrogenase E2 component (dihydrolipoyllysine-residue acetyltransferase): pdhC (NCTC10459_01425).
- Pyruvate => Acetyl-CoA. 2 Reduced ferredoxin + Acetyl-CoA + CO2 + 2 H+ <=> 2 Oxidized ferredoxin + Pyruvate + CoA (R01196, EC 1.2.7.11). Catalysed by 2-oxoglutarate/2-oxoacid ferredoxin oxidoreductase subunit alpha: NCTC10459_00479; 2-oxoglutarate/2-oxoacid ferredoxin oxidoreductase subunit beta: porB.
- 3-Methyl-2-oxobutanoic acid => 2-Methylpropanoyl-CoA. 3-Methyl-2-oxobutanoic acid + CoA + NAD+ <=> 2-Methylpropanoyl-CoA + CO2 + NADH + H+ (R01210, EC 1.2.1.25). Catalysed by dihydrolipoyl dehydrogenase: NCTC10459_01424.
- 2-Oxobutanoate <=> (S)-2-Aminobutanoate. (S)-2-Aminobutanoate + 2-Oxoglutarate <=> 2-Oxobutanoate + L-Glutamate (R10991, EC 2.6.1.42). Catalysed by branched-chain amino acid aminotransferase: ilvK.
- (S)-3-Methyl-2-oxopentanoic acid => (S)-2-Methylbutanoyl-CoA. (S)-3-Methyl-2-oxopentanoic acid + CoA + NAD+ <=> (S)-2-Methylbutanoyl-CoA + CO2 + NADH + H+ (R03171, EC 1.2.1.25). Catalysed by dihydrolipoyl dehydrogenase: NCTC10459_01424.
- 4-Methyl-2-oxopentanoate <=> L-Leucine. L-Leucine + 2-Oxoglutarate <=> 4-Methyl-2-oxopentanoate + L-Glutamate (R01090, EC 2.6.1.42). Catalysed by branched-chain amino acid aminotransferase: ilvK.
- 4-Methyl-2-oxopentanoate => 3-Methylbutanoyl-CoA. 4-Methyl-2-oxopentanoate + CoA + NAD+ <=> 3-Methylbutanoyl-CoA + CO2 + NADH + H+ (R01651, EC 1.2.1.25). Catalysed by dihydrolipoyl dehydrogenase: NCTC10459_01424.
- Links 2-Oxo-5-methylthiopentanoic acid and Homomethionine. 2-Oxo-5-methylthiopentanoic acid + L-Amino acid <=> Homomethionine + 2-Oxo acid (R08622, EC 2.6.1.-). Catalysed by branched-chain amino acid aminotransferase: ilvK.
- Links 2-Oxo-6-methylthiohexanoic acid and Dihomomethionine. 2-Oxo-6-methylthiohexanoic acid + L-Amino acid <=> Dihomomethionine + 2-Oxo acid (R08626, EC 2.6.1.-). Catalysed by branched-chain amino acid aminotransferase: ilvK.

The pathway described above: 2-Oxocarboxylic acid metabolism - Gemella haemolysans
KEGG pathway gha01210
Class: Pathway map

[Modules complete in this genome]
- Pyruvate oxidation, pyruvate => acetyl-CoA (M00307)
